# De Novo Triacylglycerol Biosynthesis TG(14:1(9Z)/20:4(8Z,11Z,14Z,17Z)/18:3(9Z,12Z,15Z)) (SMP0021114, PW021989)

Organism: Homo sapiens
Category: Metabolite Pathway / Metabolic

## Summary
A triglyceride (TG, triacylglycerol, TAG, or triacylglyceride) is an ester derived from glycerol and three fatty acids. Triglycerides are the main constituents of body fat in humans and other animals, as well as vegetable fat. They are also present in the blood to enable the bidirectional transference of adipose fat and blood glucose from the liver, and are a major component of human skin oils. (Wikipedia) De novo biosynthesis of triglycerides is also known as the phosphatidic acid pathway, and it is mainly associated with the liver and adipose tissue. All membrane-localized enzymes are coloured dark green in the image. First, dihydroxyacetone phosphate (or glycerone phosphate) from glycolysis is used by the cytosolic enzyme glycerol-3-phosphate dehydrogenase [NAD(+)] to synthesize sn-glycerol 3-phosphate. Second, the mitochondrial outer membrane enzyme glycerol-3-phosphate acyltransferase esterifies an acyl-group to the sn-1 position of sn-glycerol 3-phosphate to form 1-acyl-sn-glycerol 3-phosphate (lysophosphatidic acid or LPA). The next three steps are localized to the endoplasmic reticulum membrane. The enzyme 1-acyl-sn-glycerol-3-phosphate acyltransferase converts LPA into phosphatidic acid (1,2-diacyl-sn-glycerol 3-phosphate) by esterifying an acyl-group to the sn-2 position of the glycerol backbone. Next, magnesium-dependent phosphatidate phosphatase catalyzes the conversion of phosphatidic acid into diacylglycerol. Last, the enzyme diacylglycerol O-acyltransferase synthesizes triacylglycerol from diacylglycerol and a fatty acyl-CoA.

## Steps
1. NADH + Dihydroxyacetone phosphate + Hydrogen Ion => NAD + Glycerol 3-phosphate; catalyst: Glycerol-3-phosphate dehydrogenase [NAD(+)], cytoplasmic (GPD1)
2. Myristoleoyl-CoA + Glycerol 3-phosphate => Coenzyme A + LPA(14:1(9Z)/0:0); catalyst: Glycerol-3-phosphate acyltransferase 1, mitochondrial (GPAM)
3. LPA(14:1(9Z)/0:0) + Eicosatetraenoyl-CoA => Coenzyme A + PA(14:1(9Z)/20:4(8Z,11Z,14Z,17Z)); catalyst: 1-acyl-sn-glycerol-3-phosphate acyltransferase alpha (AGPAT1)
4. Water + PA(14:1(9Z)/20:4(8Z,11Z,14Z,17Z)) => DG(14:1(9Z)/20:4(8Z,11Z,14Z,17Z)/0:0) + Phosphate; catalyst: Phosphatidate phosphatase LPIN1 (LPIN1)
5. alpha-Linolenoyl-CoA + DG(14:1(9Z)/20:4(8Z,11Z,14Z,17Z)/0:0) => Coenzyme A + TG(14:1(9Z)/20:4(8Z,11Z,14Z,17Z)/18:3(9Z,12Z,15Z)); catalyst: Diacylglycerol O-acyltransferase 1 (DGAT1)

## Linked pathways
Glycolysis via Dihydroxyacetone phosphate

## Proteins
Glycerol-3-phosphate acyltransferase 1, mitochondrial (GPAM, Q9HCL2); Glycerol-3-phosphate dehydrogenase [NAD(+)], cytoplasmic (GPD1, P21695); 1-acyl-sn-glycerol-3-phosphate acyltransferase alpha (AGPAT1, Q99943); Diacylglycerol O-acyltransferase 1 (DGAT1, O75907); Phosphatidate phosphatase LPIN1 (LPIN1, Q14693)

## Metabolites
Coenzyme A; DG(14:1(9Z)/20:4(8Z,11Z,14Z,17Z)/0:0); Dihydroxyacetone phosphate; Eicosatetraenoyl-CoA; Glycerol 3-phosphate; Hydrogen Ion; LPA(14:1(9Z)/0:0); Myristoleoyl-CoA; NAD; NADH; PA(14:1(9Z)/20:4(8Z,11Z,14Z,17Z)); Phosphate; TG(14:1(9Z)/20:4(8Z,11Z,14Z,17Z)/18:3(9Z,12Z,15Z)); Water; alpha-Linolenoyl-CoA

## References
PMID 18238778, PMID 21873652, PMID 16214399, PMID 8944226, PMID 24549054, PMID 7772607, PMID 14702039, PMID 17974005